Transporting System in an organism or community that the file does not name
Subsystem of iJM658 (Fxe/biomodels), a genome-scale metabolic model of an organism or community that the file does not name. It holds 165 reactions and 133 genes.

1. multiple sugar ABC transport system (Nitrate) (ABCtransHNO3)
   HNO3 [extracellular space] + H2O [cytosol] + ATP [cytosol] → PI [cytosol] + H [cytosol] + ADP [cytosol] + HNO3 [cytosol]
   Genes: (CgS9114_01454 and CgS9114_01464) and CgS9114_01469

2. multiple sugar ABC transport system (Nitrite) (ABCtransHNO2)
   HNO2 [extracellular space] + H2O [cytosol] + ATP [cytosol] → HNO2 [cytosol] + PI [cytosol] + H [cytosol] + ADP [cytosol]
   Genes: (CgS9114_01454 and CgS9114_01464) and CgS9114_01469

3. nitrite transport in via proton symport (rxn05625)
   HNO2 [extracellular space] + H [extracellular space] ⇌ HNO2 [cytosol] + H [cytosol]
   Genes: CgS9114_03243

4. iron(III) ABC transport system (ABCtransFE3)
   FE3 [extracellular space] + H2O [cytosol] + ATP [cytosol] → FE3 [cytosol] + PI [cytosol] + H [cytosol] + ADP [cytosol]
   Genes: ((CgS9114_05332 or (CgS9114_10492 and CgS9114_05327)) or (CgS9114_10497 and CgS9114_10487)) or CgS9114_05322

5. sn-Glycerol 3-phosphate ABC transport system (ABCtransGL3P)
   H2O [cytosol] + GL3P [extracellular space] + ATP [cytosol] → GL3P [cytosol] + PI [cytosol] + H [cytosol] + ADP [cytosol]
   Genes: ((CgS9114_14522 and CgS9114_14527) and CgS9114_14532) and CgS9114_14537

6. phosphate ABC transport system (ABCtransPI)
   PI [extracellular space] + H2O [cytosol] + ATP [cytosol] → 2 PI [cytosol] + H [cytosol] + ADP [cytosol]
   Genes: (((((CgS9114_15014 and CgS9114_15019) and CgS9114_15024) and CgS9114_15029) or CgS9114_07170) or (CgS9114_09251 and CgS9114_07180)) or (CgS9114_09256 and CgS9114_09246)

7. glutamate ABC transport system (ABCtransGLU)
   GLU [extracellular space] + H2O [cytosol] + ATP [cytosol] → GLU [cytosol] + PI [cytosol] + H [cytosol] + ADP [cytosol]
   Genes: (((CgS9114_11297 and CgS9114_11302) and CgS9114_11307) and CgS9114_11312) or ((CgS9114_00500 and CgS9114_14807) and CgS9114_14812)

8. GLUt4i (rxn05298)
   GLU [extracellular space] + NA [extracellular space] ⇌ GLU [cytosol] + NA [cytosol]
   Genes: CgS9114_12602 or CgS9114_01504

9. Sodium-alanine symporter (rxn05215)
   ALA [extracellular space] + NA [extracellular space] ⇌ ALA [cytosol] + NA [cytosol]
   Genes: CgS9114_11856

10. sodium/glutamine symporter (trans014)
   NA [extracellular space] + GLN [extracellular space] ⇌ NA [cytosol] + GLN [cytosol]
   Genes: CgS9114_11856

11. transport of malonate [extraorganism-cytosol](secondary symport) (rxn12432)
   MALN [extracellular space] + NA [extracellular space] ⇌ MALN [cytosol] + NA [cytosol]

12. sodium symporter (TRANS_AC)
   AC [extracellular space] + NA [extracellular space] ⇌ NA [cytosol] + AC [cytosol]
   Genes: CgS9114_13705

13. Na+/malate symporter (rxn05207)
   NA [extracellular space] + MAL [extracellular space] ⇌ NA [cytosol] + MAL [cytosol]
   Genes: CgS9114_11757 or CgS9114_11762

14. L-malate transport in/out via proton symport (rxn05605), EC 2.A.56.-.-
   H [extracellular space] + MAL [extracellular space] ⇌ H [cytosol] + MAL [cytosol]
   Genes: CgS9114_11757

15. Na+:proline symport (rxn05221)
   NA [extracellular space] + PRO [extracellular space] ⇌ NA [cytosol] + PRO [cytosol]
   Genes: CgS9114_03373

16. glycine reversible transport via sodium symport (rxn10537)
   NA [extracellular space] + GLY [extracellular space] ⇌ NA [cytosol] + GLY [cytosol]
   Genes: CgS9114_12227

17. glycine transport (trans006)
   H [extracellular space] + GLY [extracellular space] ⇌ H [cytosol] + GLY [cytosol]
   Genes: CgS9114_01578 or CgS9114_04425

18. L-proline transport in via proton symport (rxn05638)
   H [extracellular space] + PRO [extracellular space] ⇌ PRO [cytosol] + H [cytosol]
   Genes: CgS9114_03413 or CgS9114_03373

19. urea ABC transport system (ABCtransUREA)
   H2O [cytosol] + ATP [cytosol] + Urea [extracellular space] → PI [cytosol] + H [cytosol] + ADP [cytosol] + Urea [cytosol]
   Genes: (((CgS9114_09473 and CgS9114_09478) and CgS9114_09483) and CgS9114_09488) and CgS9114_09493

20. Urea transport via facilitate diffusion (rxn05667)
   Urea [extracellular space] ⇌ Urea [cytosol]

21. D-methionine ABC transport system (ABCtransDMET)
   H2O [cytosol] + DMET [extracellular space] + ATP [cytosol] → PI [cytosol] + H [cytosol] + ADP [cytosol] + DMET [cytosol]
   Genes: (CgS9114_02623 and CgS9114_02628) and CgS9114_02633

22. Iron complex ABC transport system (Ferrichrome) (ABCtransFERCH)
   FERCH [extracellular space] + H2O [cytosol] + ATP [cytosol] → FERCH [cytosol] + PI [cytosol] + H [cytosol] + ADP [cytosol]
   Genes: (((((((CgS9114_02913 or CgS9114_04210) or CgS9114_04882) or CgS9114_00075) or CgS9114_02833) or CgS9114_13601) or CgS9114_05142) or CgS9114_07746) or CgS9114_12826

23. PTS system, sucrose-specific IIB component (PTS_Suc)
   PEP [cytosol] + SUC [extracellular space] → SUC6P [cytosol] + PYR [cytosol]
   Genes: CgS9114_01035

24. pyruvate transport reactions (TRANS_PYR)
   PYR [extracellular space] ⇌ PYR [cytosol]

25. Galactitol transport via PEP:Pyr PTS (rxn05567)
   GALT [extracellular space] + PEP [cytosol] + H [cytosol] ⇌ GALT1P [extracellular space] + PYR [cytosol]
   Genes: CgS9114_11212 and CgS9114_11232

26. mannitol transport via PEP:Pyr PTS (rxn05617)
   PEP [cytosol] + MNT [extracellular space] ⇌ PYR [cytosol] + MNT1P [cytosol]
   Genes: CgS9114_11212 and CgS9114_11232

27. D-sorbitol transport via PEP:Pyr PTS (rxn10184)
   SOT [extracellular space] + PEP [cytosol] + H [cytosol] ⇌ SBT6P [cytosol] + PYR [cytosol]
   Genes: CgS9114_11212 and CgS9114_11232

28. maltose transport via PEP:Pyr PTS (rxn05607)
   MLT [extracellular space] + PEP [cytosol] + H [cytosol] ⇌ MALT6P [cytosol] + PYR [cytosol]
   Genes: CgS9114_11212 and CgS9114_11232

29. PTS system, fructose-specific IIC component (PTS_Fru)
   FRU [extracellular space] + PEP [cytosol] → F1P [cytosol] + PYR [cytosol]
   Genes: CgS9114_11227

30. PTS system, ascorbate-specific IIC component (PTS_LAA)
   LAA [extracellular space] + PEP [cytosol] + H [cytosol] → LAA6P [cytosol] + PYR [cytosol]
   Genes: CgS9114_03975

31. PTS system, glucose-specific IIA component (PTS_Glc)
   PEP [cytosol] + GLC [extracellular space] → G6P [cytosol] + PYR [cytosol]
   Genes: (CgS9114_11212 and CgS9114_11232) and (((CgS9114_00720 or CgS9114_00080) or CgS9114_14657) or CgS9114_01035)

32. Protein-N(pai)-phosphohistidine:sugar N(pai)-phosphotransferase (PTS_Acmum)
   PEP [cytosol] + ACMUM [extracellular space] → MURNAC6P [cytosol] + PYR [cytosol]
   Genes: ((CgS9114_00720 or CgS9114_00080) or CgS9114_14657) or CgS9114_01040

33. Protein-N(pai)-phosphohistidine:sugar N(pai)-phosphotransferase (PTS_Arbutin)
   ARBUTIN [extracellular space] + PEP [cytosol] → PYR [cytosol] + ARBT6P [cytosol]
   Genes: ((CgS9114_00720 or CgS9114_00080) or CgS9114_14657) or CgS9114_01045

34. Protein-N(pai)-phosphohistidine:sugar N(pai)-phosphotransferase (PTS_Sali)
   SALI [extracellular space] + PEP [cytosol] → SALCN6P [cytosol] + PYR [cytosol]
   Genes: ((CgS9114_00720 or CgS9114_00080) or CgS9114_14657) or CgS9114_01050

35. PTS system, D-glucosamine-specific IIB component (PTS_Glcn)
   PEP [cytosol] + GLCN [extracellular space] → GA6P [cytosol] + PYR [cytosol]
   Genes: ((CgS9114_00720 or CgS9114_00080) or CgS9114_14657) or CgS9114_01055

36. PTS system, N-acetylglucosamine-specific IIC component (PTS_Nag)
   PEP [cytosol] + NAG [extracellular space] → NAGA6P [cytosol] + PYR [cytosol]
   Genes: ((CgS9114_00720 or CgS9114_00080) or CgS9114_14657) or CgS9114_01060

37. PTS system, trehalose-specific IIC component (PTS_Tre)
   TRE [extracellular space] + PEP [cytosol] → TRE6P [cytosol] + PYR [cytosol]
   Genes: ((CgS9114_00720 or CgS9114_00080) or CgS9114_14657) or CgS9114_01035

38. CO2 transport via diffusion (rxn05467)
   CO2 [extracellular space] ⇌ CO2 [cytosol]

39. H2O transport via diffusion (rxn05319)
   H2O [cytosol] ⇌ H2O [extracellular space]

40. O2 transport via diffusion (rxn05468)
   O2 [extracellular space] ⇌ O2 [cytosol]

41. Ammonia transport via diffusion (rxn05466)
   NH3 [extracellular space] ⇌ NH3 [cytosol]
   Genes: CgS9114_07501

42. chlorideion transport out via diffusion (rxn10473)
   CHL [extracellular space] ⇌ CHL [cytosol]

43. phosphate ABC transporter permease protein (rxn11268)
   PPi [cytosol] + H [cytosol] ⇌ H [extracellular space] + PPi [extracellular space]
   Genes: CgS9114_05512

44. phosphate transport in/out via proton symporter (trans003)
   PI [cytosol] + H [cytosol] ⇌ PI [extracellular space] + H [extracellular space]
   Genes: CgS9114_05512

45. sulfate transport in via proton symport (rxn05651), EC 2.A.53.-.-
   H [extracellular space] + SLF [extracellular space] → H [cytosol] + SLF [cytosol]
   Genes: CgS9114_07100

46. transport nitrogen (TRANS_N2_e_)
   N2 [extracellular space] ⇌ N2 [cytosol]

47. nitrate transport in via proton symport (rxn05627)
   HNO3 [extracellular space] + H [extracellular space] → H [cytosol] + HNO3 [cytosol]
   Genes: CgS9114_01464

48. citrate transporter (rxn05211), EC 2.A.1.6.-
   CIT [extracellular space] + H [extracellular space] → CIT [cytosol] + H [cytosol]
   Genes: CgS9114_04780

49. succinate transporter in/out via proton symport (rxn05654), EC 2.A.56.-.-
   SUCC [extracellular space] + H [extracellular space] ⇌ H [cytosol] + SUCC [cytosol]
   Genes: CgS9114_01280

50. fumarate transport in/out via proton symport (rxn05561), EC 2.A.56.-.-
   FUM [extracellular space] + H [extracellular space] ⇌ FUM [cytosol] + H [cytosol]
   Genes: CgS9114_01280

51. oxaloacetate transport in/out via proton symport (trans009)
   OA [extracellular space] + H [extracellular space] ⇌ H [cytosol] + OA [cytosol]
   Genes: CgS9114_01280

52. D-serine/D-alanine/glycine transporter (trans005)
   H [extracellular space] + DALA [extracellular space] ⇌ DALA [cytosol] + H [cytosol]
   Genes: CgS9114_01578 or CgS9114_04425

53. Aspartate-proton symporter (L-aspartate transporter) (rxn05217)
   ASP [extracellular space] + H [extracellular space] ⇌ ASP [cytosol] + H [cytosol]

54. D-serine/D-alanine/glycine transporter (trans004)
   DSER [extracellular space] + H [extracellular space] ⇌ DSER [cytosol] + H [cytosol]
   Genes: CgS9114_01578 or CgS9114_04425

55. transport of cysteine (ADD0905)
   H [extracellular space] + CYS [extracellular space] ⇌ H [cytosol] + CYS [cytosol]

56. HISt2|L-histidine transport in via proton symport|L-histidine reversible transport via proton symport (rxn05299)
   HIS [extracellular space] + H [extracellular space] ⇌ HIS [cytosol] + H [cytosol]

57. L-asparagine transport in via proton symport|L-asparagine reversible transport via proton symport|ASNt2|L-asparaginetransportinviaprotonsymport (rxn05508)
   H [extracellular space] + ASN [extracellular space] ⇌ ASN [cytosol] + H [cytosol]
   Genes: CgS9114_12287

58. ARGt2 (rxn05303)
   H [extracellular space] + ARG [extracellular space] ⇌ H [cytosol] + ARG [cytosol]
   Genes: (((CgS9114_12287 or CgS9114_03413) or (CgS9114_01578 and CgS9114_03413)) or CgS9114_01578) or (CgS9114_01578 and CgS9114_01578)

59. arginine/ornithine antiporter (rxn10131)
   ORN [cytosol] + ARG [extracellular space] ⇌ ORN [extracellular space] + ARG [cytosol]

60. Branched chain amino acid:H+ symporter (Isoleucine) (rxn05244)
   ILE [extracellular space] + H [extracellular space] ⇌ ILE [cytosol] + H [cytosol]

61. Branched chain amino acid:H+ symporter (leucine) (trans010)
   LEU [extracellular space] + H [extracellular space] ⇌ LEU [cytosol] + H [cytosol]

62. Branched chain amino acid:H+ symporter (valine) (trans011)
   H [extracellular space] + VAL [extracellular space] ⇌ H [cytosol] + VAL [cytosol]

63. SERt2 (rxn05307), EC 2.A.42.-.-
   SER [extracellular space] + H [extracellular space] ⇌ SER [cytosol] + H [cytosol]
   Genes: (((CgS9114_12287 or CgS9114_03413) or (CgS9114_01578 and CgS9114_03413)) or CgS9114_01578) or (CgS9114_01578 and CgS9114_01578)

64. Phenylalanine:H+ symporter (transPHE)
   H [extracellular space] + PHE [extracellular space] ⇌ H [cytosol] + PHE [cytosol]
   Genes: CgS9114_03643

65. L-tyrosine transport in/out via proton symport (rxn05301), EC 2.A.3.1.-
   H [extracellular space] + TYR [extracellular space] ⇌ TYR [cytosol] + H [cytosol]
   Genes: CgS9114_03643 or CgS9114_01633

66. L-tryptophan transport in via proton symport (rxn05663), EC 2.A.3.1.-
   H [extracellular space] + TRP [extracellular space] ⇌ TRP [cytosol] + H [cytosol]
   Genes: CgS9114_03643

67. Xanthine ion-coupled transport (rxn05202), EC 2.A.40.-.-
   XAN [extracellular space] + H [extracellular space] ⇌ XAN [cytosol] + H [cytosol]
   Genes: CgS9114_09001

68. adenosine transport (rxn05318)
   ADN [extracellular space] + H [extracellular space] ⇌ H [cytosol] + ADN [cytosol]
   Genes: CgS9114_09001

69. Guanine ion-coupled transport|guanine transport in via proton symport|guanine reversible transport via proton symport (rxn05203)
   GN [extracellular space] + H [extracellular space] ⇌ GN [cytosol] + H [cytosol]
   Genes: CgS9114_13660

70. adenine transport (transAD_c_)
   AD [extracellular space] ⇌ AD [cytosol]
   Genes: CgS9114_09001

71. Hypoxanthine ion-coupled transport (rxn05201)
   H [extracellular space] + HYXN [extracellular space] ⇌ H [cytosol] + HYXN [cytosol]
   Genes: CgS9114_13660

72. transport of (R)-S-Lactoylglutathione (transLGT_b_)
   LGT [extracellular space] ⇌ LGT [cytosol]

73. simple sugar ABC transporter (deoxyribose) (rxn05549), EC 3.6.3.17
   DRIB [extracellular space] + H2O [cytosol] + ATP [cytosol] → DRIB [cytosol] + PI [cytosol] + H [cytosol] + ADP [cytosol]

74. Gluconate permease (transGluconate)
   GLCNT [extracellular space] + H [extracellular space] → GLCNT [cytosol] + H [cytosol]

75. D-galactose transport in via proton symport (rxn05566)
   H [extracellular space] + GAL [extracellular space] ⇌ GAL [cytosol] + H [cytosol]

76. transport of 2-Hydroxybutyrate (transHBUT_b_)
   HBUT [extracellular space] ⇌ HBUT [cytosol]

77. transport of pyridoxamine 5'-phosphate (transPDXAM5PI_b_)
   PDXAM5PI [extracellular space] ⇌ PDXAM5PI [cytosol]

78. lactate transport reactions (TRANS_LLAC)
   LLAC [extracellular space] ⇌ LLAC [cytosol]

79. SUCROSE transport reactions (TRANS_SUC)
   SUC [extracellular space] ⇌ SUC [cytosol]

80. ethanol transport reactions (TRANS_ETOL)
   ETOL [extracellular space] ⇌ ETOL [cytosol]

81. protocatechuate transport reactions (TRANS_PCACE)
   PCACE [extracellular space] ⇌ PCACE [cytosol]

82. 4-hydroxybenzoate transport reactions (TRANS_4HBZ)
   4HBZ [extracellular space] ⇌ 4HBZ [cytosol]

83. vanillate transport reactions (TRANS_VAN)
   VAN [extracellular space] ⇌ VAN [cytosol]

84. ferulate transport reactions (TRANS_FERU)
   FERU [extracellular space] ⇌ FERU [cytosol]

85. benzoate transport reaction (trans_BA)
   H [extracellular space] + BA [extracellular space] ⇌ BA [cytosol] + H [cytosol]
   Genes: CgS9114_08756 or CgS9114_08761

86. transport 3-hydroxybenzoate (transHBENZ_e_)
   HBENZ [extracellular space] ⇌ HBENZ [cytosol]

87. 4-Aminobutanoate transport reaction (trans_GABA)
   H [extracellular space] + GABA [extracellular space] ⇌ GABA [cytosol] + H [cytosol]

88. inositol transport in via proton symport (rxn05593)
   MYOI [extracellular space] + H [extracellular space] ⇌ MYOI [cytosol] + H [cytosol]

89. D-mannose transport in via proton symport (rxn05611)
   H [extracellular space] + MAN [extracellular space] ⇌ MAN [cytosol] + H [cytosol]

90. PTS system, mannose-specific IIA component (PTS_Man)
   PEP [cytosol] + MAN [extracellular space] → MAN6P [cytosol] + PYR [cytosol]
   Genes: ((CgS9114_00720 or CgS9114_00080) or CgS9114_14657) or CgS9114_01055

91. alpha-glucoside ABC transport system (maltose) (rxn05170), EC 3.6.3.18, 3.6.3.19, 3.A.1.1.-
   MLT [extracellular space] + H2O [cytosol] + ATP [cytosol] → MLT [cytosol] + PI [cytosol] + H [cytosol] + ADP [cytosol]

92. Phenylpyruvate:oxygen oxidoreductase (hydroxylating,decarboxylating) (R01372)
   O2 [cytosol] + PHPYR [cytosol] → 2HPA [extracellular space] + CO2 [cytosol]
   Genes: CgS9114_05302

93. Dipeptide transport via ABC system (ala-asp) (rxn05533), EC 3.6.3.23, 3.A.1.5.-
   ALAASP [extracellular space] + H2O [cytosol] + ATP [cytosol] → ALAASP [cytosol] + PI [cytosol] + H [cytosol] + ADP [cytosol]
   Genes: CgS9114_08916

94. sulfoacetate transport via ABC system (rxn05656)
   SULA [extracellular space] + H2O [cytosol] + ATP [cytosol] → SULA [cytosol] + PI [cytosol] + H [cytosol] + ADP [cytosol]
   Genes: (CgS9114_03083 and CgS9114_03093) and CgS9114_03088

95. Vitamin ABC transport (rxn05187)
   H2O [cytosol] + VB12 [extracellular space] + ATP [cytosol] → PI [cytosol] + VB12 [cytosol] + H [cytosol] + ADP [cytosol]
   Genes: CgS9114_07741 and CgS9114_07746

96. Dipeptide transport via ABC system (met-ala) (rxn05536)
   METALA [extracellular space] + H2O [cytosol] + ATP [cytosol] → PI [cytosol] + METALA [cytosol] + H [cytosol] + ADP [cytosol]
   Genes: CgS9114_08916

97. maltohexaose transport via ABC system (rxn10174)
   MALTHX [extracellular space] + H2O [cytosol] + ATP [cytosol] → MALTHX [cytosol] + PI [cytosol] + H [cytosol] + ADP [cytosol]
   Genes: ((((((CgS9114_12866 or CgS9114_13326) or CgS9114_13331) or CgS9114_12871) or CgS9114_12876) or CgS9114_13341) or CgS9114_12881) or CgS9114_13346

98. Dipeptide transport via ABC system (ala-glu) (rxn05541)
   ALAGLU [extracellular space] + H2O [cytosol] + ATP [cytosol] → PI [cytosol] + ALAGLU [cytosol] + H [cytosol] + ADP [cytosol]
   Genes: CgS9114_08916

99. L-Methionine ABC transport (rxn05219), EC 3.6.3.22
   H2O [cytosol] + MET [extracellular space] + ATP [cytosol] → PI [cytosol] + H [cytosol] + MET [cytosol] + ADP [cytosol]
   Genes: CgS9114_02633 and CgS9114_02623

100. transport of (r)-3-hydroxybutanoate [extraorganism-cytosol](passive) (rxn12405)
   HDBUT [extracellular space] ⇌ HDBUT [cytosol]
   Genes: CgS9114_14412

101. Dipeptide transport via ABC system (gly-asp) (rxn05537), EC 3.6.3.23
   GLYASP [extracellular space] + H2O [cytosol] + ATP [cytosol] → PI [cytosol] + H [cytosol] + ADP [cytosol] + GLYASP [cytosol]
   Genes: CgS9114_08916

102. hexanesulfonate transport via ABC system (rxn05585)
   H2O [cytosol] + HEXSUL [extracellular space] + ATP [cytosol] → PI [cytosol] + H [cytosol] + ADP [cytosol] + HEXSUL [cytosol]
   Genes: (CgS9114_03083 and CgS9114_03093) and CgS9114_03088

103. D-galactonate transport via proton symport, reversible (rxn10160)
   H [extracellular space] + DGALAC [extracellular space] ⇌ H [cytosol] + DGALAC [cytosol]
   Genes: CgS9114_10737

104. Dipeptide transport via ABC system (ala-his) (rxn05543), EC 3.6.3.23, 3.A.1.5.-
   ALAHIS [extracellular space] + H2O [cytosol] + ATP [cytosol] → ALAHIS [cytosol] + PI [cytosol] + H [cytosol] + ADP [cytosol]
   Genes: CgS9114_08916

105. Gly-Leu ABC transporters (rxn12849), EC 3.A.1.5.-
   GLYLEU [extracellular space] + H2O [cytosol] + ATP [cytosol] → GLYLEU [cytosol] + PI [cytosol] + H [cytosol] + ADP [cytosol]
   Genes: CgS9114_08916

106. Dipeptide transport via ABC system (ala-leu) (rxn05544), EC 3.6.3.23, 3.A.1.5.-
   H2O [cytosol] + ALALEU [extracellular space] + ATP [cytosol] → PI [cytosol] + H [cytosol] + ADP [cytosol] + ALALEU [cytosol]
   Genes: CgS9114_08916

107. (2S,3R)-3-Hydroxybutane-1,2,3-tricarboxylate hydro-lyase (R04425)
   2MICIT [extracellular space] ⇌ 2MACO [extracellular space] + H2O [cytosol]
   Genes: CgS9114_06765

108. Gly-Cys ABC transporters (rxn12848)
   CGLY [extracellular space] + H2O [cytosol] + ATP [cytosol] → CGLY [cytosol] + PI [cytosol] + H [cytosol] + ADP [cytosol]
   Genes: CgS9114_08916

109. L-methionine R-oxide transport via ABC system (rxn05614)
   METRO [extracellular space] + H2O [cytosol] + ATP [cytosol] → METRO [cytosol] + PI [cytosol] + H [cytosol] + ADP [cytosol]
   Genes: CgS9114_02633 and CgS9114_02623

110. choline transport via proton symport (rxn09692)
   CHO [extracellular space] + H [extracellular space] ⇌ H [cytosol] + CHO [cytosol]
   Genes: (CgS9114_09131 or CgS9114_14005) or CgS9114_08276

111. methanesulfonate transport via ABC system (rxn05621)
   H2O [cytosol] + ATP [cytosol] + METSA [extracellular space] → METSA [cytosol] + PI [cytosol] + H [cytosol] + ADP [cytosol]
   Genes: (CgS9114_03083 and CgS9114_03093) and CgS9114_03088

112. Gly-Try ABC transporters (rxn12851), EC 3.A.1.5.-
   H2O [cytosol] + GLYTYR [extracellular space] + ATP [cytosol] → PI [cytosol] + GLYTYR [cytosol] + H [cytosol] + ADP [cytosol]
   Genes: CgS9114_08916

113. Sulfate-ABC transport (rxn05153), EC 3.6.3.25
   H2O [cytosol] + SLF [extracellular space] + ATP [cytosol] → PI [cytosol] + H [cytosol] + ADP [cytosol] + SLF [cytosol]
   Genes: CgS9114_00250

114. Taurine-ABC transport (rxn05172), EC 3.6.3.36, 3.A.1.17.-
   TAUR [extracellular space] + H2O [cytosol] + ATP [cytosol] → PI [cytosol] + H [cytosol] + ADP [cytosol] + TAUR [cytosol]
   Genes: (CgS9114_03083 and CgS9114_03093) and CgS9114_03088

115. Dipeptide transport via ABC system (ala-gln) (rxn05540), EC 3.6.3.23, 3.A.1.5.-
   H2O [cytosol] + ALAGLN [extracellular space] + ATP [cytosol] → ALAGLN [cytosol] + PI [cytosol] + H [cytosol] + ADP [cytosol]
   Genes: CgS9114_08916

116. D-Glucose-ABC transport (rxn05147), EC 7.5.2.-
   H2O [cytosol] + GLC [extracellular space] + ATP [cytosol] → PI [cytosol] + H [cytosol] + ADP [cytosol] + GLC [cytosol]
   Genes: CgS9114_08391 and CgS9114_08386

117. L-Arabinose-ABC transport (rxn05173)
   LARAB [extracellular space] + H2O [cytosol] + ATP [cytosol] → PI [cytosol] + H [cytosol] + ADP [cytosol] + LARAB [cytosol]
   Genes: CgS9114_08391 and CgS9114_08386

118. monosaccharide-transporting ATPase (jjjjj)
   XYL [extracellular space] + H2O [cytosol] + ATP [cytosol] → PI [cytosol] + H [cytosol] + ADP [cytosol] + XYL [cytosol]
   Genes: CgS9114_06840

119. cadminum transport out via antiport (rxn05517)
   CD2 [cytosol] + H [extracellular space] + K [extracellular space] ⇌ K [cytosol] + CD2 [extracellular space] + H [cytosol]
   Genes: CgS9114_01429

120. ZN2t4 (rxn05315)
   ZN [cytosol] + H [extracellular space] + K [extracellular space] ⇌ K [cytosol] + ZN [extracellular space] + H [cytosol]
   Genes: CgS9114_01429

121. Potassium uptake (rxn05206), EC 1.A.1.-.-
   K [extracellular space] ⇌ K [cytosol]
   Genes: CgS9114_08451

122. Zinc-ABC transport (rxn05150), EC 3.A.1.15.-, 7.2.2.s
   ZN [extracellular space] + H2O [cytosol] + ATP [cytosol] → ZN [cytosol] + PI [cytosol] + H [cytosol] + ADP [cytosol]

123. Dipeptide transport via ABC system (ala-thr) (rxn05545)
   ALATHR [extracellular space] + H2O [cytosol] + ATP [cytosol] → ALATHR [cytosol] + PI [cytosol] + H [cytosol] + ADP [cytosol]
   Genes: CgS9114_08916

124. Dipeptide transport via ABC system (gly-pro-L) (rxn05538)
   H2O [cytosol] + GLYPRO [extracellular space] + ATP [cytosol] → PI [cytosol] + H [cytosol] + GLYPRO [cytosol] + ADP [cytosol]
   Genes: CgS9114_08916

125. Lead (Pb+2) ABC transporter (rxn10344)
   H2O [cytosol] + ATP [cytosol] + Pb [cytosol] → Pb [extracellular space] + PI [cytosol] + H [cytosol] + ADP [cytosol]
   Genes: CgS9114_08486

126. cobalt transport in/out via permease (no H+) (rxn10474)
   COBALT2 [cytosol] ⇌ COBALT2 [extracellular space]
   Genes: CgS9114_04750

127. Gly-Phe ABC transporters (rxn12850), EC 3.A.1.5.-
   H2O [cytosol] + ATP [cytosol] + GLYPHE [extracellular space] → PI [cytosol] + H [cytosol] + ADP [cytosol] + GLYPHE [cytosol]
   Genes: CgS9114_08916

128. ATP:N-acyl-D-mannosamine 6-phosphotransferase (R02705)
   NAMA [cytosol] + ATP [cytosol] ⇌ NAMA6P [extracellular space] + H [cytosol] + ADP [cytosol]
   Genes: CgS9114_01010

129. MOPS transport via ABC system (rxn05620)
   MOPS [extracellular space] + H2O [cytosol] + ATP [cytosol] → MOPS [cytosol] + PI [cytosol] + H [cytosol] + ADP [cytosol]
   Genes: (CgS9114_03083 and CgS9114_03093) and CgS9114_03088

130. biotin-carboxyl-carrier-protein:carbon-dioxide ligase (ADP-forming) (R04385)
   HCO3 [cytosol] + BCCP [extracellular space] + ATP [cytosol] ⇌ PI [cytosol] + H [cytosol] + ADP [cytosol] + BTNCO2 [cytosol]
   Genes: CgS9114_13471 and CgS9114_13471

131. Thiamin-ABC transport (rxn05177), EC 7.6.2.p
   THME [extracellular space] + H2O [cytosol] + ATP [cytosol] → THME [cytosol] + PI [cytosol] + H [cytosol] + ADP [cytosol]
   Genes: CgS9114_14257 and CgS9114_14262

132. cadmium transport out via ABC system (rxn05516), EC 3.6.3.3, 3.6.3.46, 3.A.3.-.-
   CD2 [cytosol] + H2O [cytosol] + ATP [cytosol] → CD2 [extracellular space] + PI [cytosol] + H [cytosol] + ADP [cytosol]
   Genes: CgS9114_08486

133. Maltotriose transport via ABC system (rxn05608), EC 3.6.3.18
   H2O [cytosol] + MALTTR [extracellular space] + ATP [cytosol] → PI [cytosol] + H [cytosol] + ADP [cytosol] + MALTTR [cytosol]
   Genes: (((CgS9114_12881 or CgS9114_13346) and (CgS9114_13331 or CgS9114_12871)) and (CgS9114_12866 or CgS9114_13326)) and (CgS9114_12876 or CgS9114_13341)

134. L-methionine S-oxide transport via ABC system (rxn05613)
   METOX [extracellular space] + H2O [cytosol] + ATP [cytosol] → METOX [cytosol] + PI [cytosol] + H [cytosol] + ADP [cytosol]
   Genes: CgS9114_02633 and CgS9114_02623

135. cysteate transport via ABC system (rxn05599)
   CYSTE [extracellular space] + H2O [cytosol] + ATP [cytosol] → CYSTE [cytosol] + PI [cytosol] + H [cytosol] + ADP [cytosol]
   Genes: (CgS9114_03083 and CgS9114_03093) and CgS9114_03088

136. Mercury (Hg+2) ABC transporter (rxn10343)
   H2O [cytosol] + HG2 [cytosol] + ATP [cytosol] → HG2 [extracellular space] + PI [cytosol] + H [cytosol] + ADP [cytosol]
   Genes: CgS9114_08486

137. butanesulfonate transport via ABC system (rxn05512)
   H2O [cytosol] + BUTS [extracellular space] + ATP [cytosol] → BUTS [cytosol] + PI [cytosol] + H [cytosol] + ADP [cytosol]
   Genes: (CgS9114_03083 and CgS9114_03093) and CgS9114_03088

138. Dipeptide transport via ABC system (gly-met) (rxn05535), EC 3.6.3.23, 3.A.1.5.-
   H2O [cytosol] + ATP [cytosol] + GLYMET [extracellular space] → PI [cytosol] + H [cytosol] + ADP [cytosol] + GLYMET [cytosol]
   Genes: CgS9114_08916

139. Dipeptide transport via ABC system (ala-gly) (rxn05542), EC 3.6.3.23, 3.A.1.5.-
   H2O [cytosol] + ALAGLY [extracellular space] + ATP [cytosol] → PI [cytosol] + H [cytosol] + ADP [cytosol] + ALAGLY [cytosol]
   Genes: CgS9114_08916

140. Dipeptide transport via ABC system (gly-asn) (rxn05546)
   GLYASN [extracellular space] + H2O [cytosol] + ATP [cytosol] → GLYASN [cytosol] + PI [cytosol] + H [cytosol] + ADP [cytosol]
   Genes: CgS9114_08916

141. ethanesulfonate transport via ABC system (rxn05552)
   ETSUL [extracellular space] + H2O [cytosol] + ATP [cytosol] → PI [cytosol] + H [cytosol] + ETSUL [cytosol] + ADP [cytosol]
   Genes: (CgS9114_03083 and CgS9114_03093) and CgS9114_03088

142. Isethionate transport via ABC system (rxn05594)
   H2O [cytosol] + ATP [cytosol] + HYETHS [extracellular space] → HYETHS [cytosol] + PI [cytosol] + H [cytosol] + ADP [cytosol]
   Genes: (CgS9114_03083 and CgS9114_03093) and CgS9114_03088

143. 2-oxoglutarate transport in via proton symport (rxn05493), EC 2.A.1.6.-
   AKG [extracellular space] + H [extracellular space] ⇌ AKG [cytosol] + H [cytosol]
   Genes: CgS9114_11757 or CgS9114_11762

144. 2-Oxoglutarate:Thiamin diphosphate 2-oxidoreductase(decarboxylating (R00621)
   THDP [extracellular space] + AKG [cytosol] + 2 H [cytosol] → CO2 [cytosol] + 3CHTHPP [cytosol]
   Genes: CgS9114_03533

145. 3-Carboxy-1-hydroxypropyl-ThPP:lipoamde (R03316)
   LIPOE [cytosol] + 3CHTHPP [cytosol] ⇌ THDP [extracellular space] + H [cytosol] + SUCCDHL [cytosol]
   Genes: CgS9114_03533

146. transport THDP (trans_THDP_b_)
   THDP [extracellular space] ⇌ THDP [cytosol]

147. Biotin ABC transporter (rxn05223)
   BT [extracellular space] + H2O [cytosol] + ATP [cytosol] → PI [cytosol] + H [cytosol] + BT [cytosol] + ADP [cytosol]
   Genes: CgS9114_11337

148. Dipeptide transport via ABC system (gly-glu) (rxn05534)
   H2O [cytosol] + ATP [cytosol] + GLYGLU [extracellular space] → PI [cytosol] + H [cytosol] + ADP [cytosol] + GLYGLU [cytosol]
   Genes: CgS9114_08916

149. Dipeptide transport via ABC system (gly-gln) (rxn05547), EC 3.6.3.23, 3.A.1.5.-
   H2O [cytosol] + ATP [cytosol] + GLYGLN [extracellular space] → PI [cytosol] + H [cytosol] + ADP [cytosol] + GLYGLN [cytosol]
   Genes: CgS9114_08916

150. iron (II) transport via ABC system (rxn05555)
   H2O [cytosol] + FE2 [extracellular space] + ATP [cytosol] → FE2 [cytosol] + PI [cytosol] + H [cytosol] + ADP [cytosol]

151. ribose ABC transporter (ABCtransRIB)
   RIB [extracellular space] + H2O [cytosol] + ATP [cytosol] → PI [cytosol] + H [cytosol] + ADP [cytosol] + RIB [cytosol]
   Genes: ((CgS9114_02938 and CgS9114_02923) and CgS9114_02933) and CgS9114_02928

152. D-ribose transport out via ABC system (rxn05644)
   H2O [cytosol] + ATP [cytosol] + RIB [cytosol] → RIB [extracellular space] + PI [cytosol] + H [cytosol] + ADP [cytosol]
   Genes: (CgS9114_02928 and CgS9114_02933) and CgS9114_02923

153. lysine-specific permease (rxn09674)
   H [extracellular space] + LYS [extracellular space] → H [cytosol] + LYS [cytosol]
   Genes: CgS9114_09648

154. L-lysine transport out via proton antiport reversible (rxn05305)
   H [extracellular space] + LYS [cytosol] → H [cytosol] + LYS [extracellular space]

155. THRt2|L-threonine transport in via proton symport|L-threonine reversible transport via proton symport|THRt2r|L-threoninereversibletransportviaprotonsymport (rxn05300)
   THR [extracellular space] + H [extracellular space] → THR [cytosol] + H [cytosol]
   Genes: (((CgS9114_12287 or CgS9114_03413) or (CgS9114_01578 and CgS9114_03413)) or CgS9114_01578) or (CgS9114_01578 and CgS9114_01578)

156. homoserine/threonine resistance transporter (trans015)
   THR [cytosol] + H [extracellular space] → THR [extracellular space] + H [cytosol]

157. succinate dehyrdogenase (rxn10126)
   Q8 [extracellular space] + FADH2 [cytosol] → Q8H2 [cytosol] + FAD [cytosol]
   Genes: CgS9114_05052 and CgS9114_05057

158. cytochrome oxidase bo3 (ubiquinol-8: 2.5 protons) (rxn10113)
   0.5 O2 [cytosol] + Q8H2 [cytosol] + 2.5 H [cytosol] → Q8 [extracellular space] + 2.5 H [extracellular space] + H2O [cytosol]
   Genes: ((CgS9114_08126 and (CgS9114_08121 or CgS9114_03433)) and (CgS9114_03428 or CgS9114_05047)) and CgS9114_03438

159. hydrogenase (ubiquinone-8: 2 protons) (rxn10118), EC 1.18.99.1
   H2 [cytosol] + Q8 [extracellular space] + 2 H [cytosol] → Q8H2 [cytosol] + 2 H [extracellular space]
   Genes: CgS9114_03428

160. dihydoorotic acid dehydrogenase (quinone8) (rxn08335), EC 1.3.3.1, 1.3.5.2
   DOROA [cytosol] + Q8 [extracellular space] → Q8H2 [cytosol] + OROA [cytosol]
   Genes: CgS9114_06865

161. NADH dehydrogenase (ubiquinone-8 ) (rxn08975), EC 1.6.5.2, 1.6.5.3, 1.6.5.9
   Q8 [extracellular space] + H [cytosol] + NADH [cytosol] → Q8H2 [cytosol] + NAD [cytosol]
   Genes: CgS9114_07140 or CgS9114_04877

162. magnesium transport in/out via permease (no H+) (rxn05616), EC 1.A.35.-.-
   MG [cytosol] ⇌ MG [extracellular space]
   Genes: CgS9114_04750

163. magnesium transport via ABC system (rxn10571), EC 3.6.3.2, 7.2.2.m
   H2O [cytosol] + ATP [cytosol] + MG [extracellular space] → PI [cytosol] + H [cytosol] + ADP [cytosol] + MG [cytosol]

164. Copper export via ATPase (rxn05528), EC 3.6.3.-, 3.6.3.4, 3.A.3.-.-
   CU [cytosol] + H2O [cytosol] + H [cytosol] + ATP [cytosol] → PI [cytosol] + ADP [cytosol] + CU [extracellular space]
   Genes: CgS9114_08486

165. Copper transport via ABC system (rxn10481)
   H2O [cytosol] + CU [extracellular space] + ATP [cytosol] → CU [cytosol] + PI [cytosol] + H [cytosol] + ADP [cytosol]
   Genes: CgS9114_08486

Genes: CgS9114_01454, CgS9114_01464, CgS9114_01469, CgS9114_05332, CgS9114_10492, CgS9114_05327, CgS9114_10497, CgS9114_10487, CgS9114_05322, CgS9114_14522, CgS9114_14527, CgS9114_14532, CgS9114_14537, CgS9114_02938, CgS9114_02923, CgS9114_02933, CgS9114_02928, CgS9114_15014, CgS9114_15019, CgS9114_15024, CgS9114_15029, CgS9114_07170, CgS9114_09251, CgS9114_07180, CgS9114_09256, CgS9114_09246, CgS9114_11297, CgS9114_11302, CgS9114_11307, CgS9114_11312, CgS9114_00500, CgS9114_14807, CgS9114_14812, CgS9114_09473, CgS9114_09478, CgS9114_09483, CgS9114_09488, CgS9114_09493, CgS9114_02623, CgS9114_02628, CgS9114_02633, CgS9114_02913, CgS9114_04210, CgS9114_04882, CgS9114_00075, CgS9114_02833, CgS9114_13601, CgS9114_05142, CgS9114_07746, CgS9114_12826, CgS9114_01035, CgS9114_11227, CgS9114_03975, CgS9114_11212, CgS9114_11232, CgS9114_00720, CgS9114_00080, CgS9114_14657, CgS9114_01040, CgS9114_01045, CgS9114_01050, CgS9114_01055, CgS9114_01060, CgS9114_07501, CgS9114_05512, CgS9114_07100, CgS9114_04780, CgS9114_11757, CgS9114_01280, CgS9114_01578, CgS9114_04425, CgS9114_11856, CgS9114_09648, CgS9114_12287, CgS9114_03413, CgS9114_03373, CgS9114_03643, CgS9114_01633, CgS9114_09001, CgS9114_13660, CgS9114_13705, CgS9114_08756, CgS9114_08761, CgS9114_05302, CgS9114_08916, CgS9114_03083, CgS9114_03093, CgS9114_03088, CgS9114_12602, CgS9114_01504, CgS9114_07741, CgS9114_12866, CgS9114_13326, CgS9114_13331, CgS9114_12871, CgS9114_12876, CgS9114_13341, CgS9114_12881, CgS9114_13346, CgS9114_05052, CgS9114_05057, CgS9114_14412, CgS9114_11762, CgS9114_08126, CgS9114_08121, CgS9114_03433, CgS9114_03428, CgS9114_05047, CgS9114_03438, CgS9114_10737, CgS9114_06765, CgS9114_04750, CgS9114_09131, CgS9114_14005, CgS9114_08276, CgS9114_01429, CgS9114_00250, CgS9114_08391, CgS9114_08386, CgS9114_03533, CgS9114_06840, CgS9114_03243, CgS9114_08486, CgS9114_01010, CgS9114_13471, CgS9114_14257, CgS9114_14262, CgS9114_12227, CgS9114_06865, CgS9114_08451, CgS9114_11337, CgS9114_07140, CgS9114_04877